Folate Biosynthesis in Staphylococcus aureus subsp. aureus MW2
Subsystem of Staphylococcus aureus subsp. aureus MW2 SEED model (ModelSEED/ProjectNotebooks), a genome-scale metabolic model of Staphylococcus aureus subsp. aureus MW2. It holds 17 reactions and 10 genes.

reaction | equation | compartment | EC | gene rule | PMID
rxn00302: GTP 7,8-8,9-dihydrolase | H2O + GTP -> Formamidopyrimidine nucleoside triphosphate | cytosol | 3.5.4.16 | peg.521 | -
rxn03419: Formamidopyrimidine nucleoside triphosphate 7,8-8,9-dihydrolase | H2O + Formamidopyrimidine nucleoside triphosphate <-> Formate + H+ + 2,5-Diaminopyrimidine nucleoside triphosphate | cytosol | 3.5.4.16 | peg.521 | -
rxn00690: Formate:tetrahydrofolate ligase (ADP-forming) | ATP + Formate + Tetrahydrofolate <-> ADP + Phosphate + 10-Formyltetrahydrofolate | cytosol | 3.5.4.9 | peg.946 | -
rxn03421: GTP 7,8-8,9-dihydrolase | 2,5-Diaminopyrimidine nucleoside triphosphate <-> 2,5-Diamino-6-(5'-triphosphoryl-3',4'-trihydroxy-2'-oxopentyl)- amino-4-oxopyrimidine | cytosol | 3.5.4.16 | peg.521 | -
rxn03174: 2-Amino-4-hydroxy-6-(erythro-1,2,3-trihydroxypropyl) | 2,5-Diamino-6-(5'-triphosphoryl-3',4'-trihydroxy-2'-oxopentyl)- amino-4-oxopyrimidine -> H2O + 7,8-Dihydroneopterin 3'-triphosphate | cytosol | 3.5.4.16 | peg.521 | -
rxn02504: 2-Amino-4-hydroxy-6-(D-erythro-1,2,3-trihydroxypropyl)-7,8- | Dihydroneopterin <-> Glycolaldehyde + 6-hydroxymethyl dihydropterin | cytosol | 4.1.2.25 | peg.470 | -
rxn02503: ATP:2-amino-4-hydroxy-6-hydroxymethyl-7,8-dihydropteridine | ATP + 6-hydroxymethyl dihydropterin <-> AMP + 2-Amino-4-hydroxy-6-hydroxymethyl-7-8-dihydropteridinediphosphate | cytosol | 2.7.6.3 | peg.471 | -
rxn02201: 2-Amino-4-hydroxy-6-hydroxymethyl-7,8-dihydropteridine- | ABEE + 2-Amino-4-hydroxy-6-hydroxymethyl-7-8-dihydropteridinediphosphate -> PPi + Dihydropteroate | cytosol | 2.5.1.15 | peg.469 | -
rxn02200: 2-Amino-4-hydroxy-6-hydroxymethyl-7,8-dihydropteridine:4- | ABEE + 6-hydroxymethyl dihydropterin <-> H2O + Dihydropteroate | cytosol | 2.5.1.15 | peg.469 | -
rxn01603: 7,8-dihydropteroate:L-glutamate ligase (ADP-forming) | ATP + L-Glutamate + Dihydropteroate -> ADP + Phosphate + H+ + Dihydrofolate | cytosol | 6.3.2.12 | peg.1606 | -
rxn00686: 5,6,7,8-Tetrahydrofolate:NADP+ oxidoreductase | NADP + Tetrahydrofolate <-> NADPH + H+ + Dihydrofolate | cytosol | 1.5.1.3 | peg.1316 | -
rxn01602: Dihydrofolate:NADP+ oxidoreductase | NADP + Dihydrofolate <-> NADPH + H+ + Folate | cytosol | 1.5.1.3 | peg.1316 | -
rxn00692: 5,10-Methylenetetrahydrofolate:glycine hydroxymethyltransferase | H2O + Glycine + 5-10-Methylenetetrahydrofolate <-> L-Serine + Tetrahydrofolate | cytosol | 2.1.2.1 | peg.2037 | -
rxn00689: Tetrahydrofolate:L-glutamate gamma-ligase (ADP-forming) | ATP + L-Glutamate + Tetrahydrofolate -> ADP + Phosphate + H+ + THF-L-glutamate | cytosol | 6.3.2.17 | peg.1606 | -
rxn00907: 5,10-methylenetetrahydrofolate:NADP+ oxidoreductase | NADP + 5-10-Methylenetetrahydrofolate <-> NADPH + 5-10-Methenyltetrahydrofolate | cytosol | 1.5.1.5 | peg.946 | -
rxn01257: chorismate:L-glutamine aminotransferase | L-Glutamine + Chorismate <-> L-Glutamate + ADC | cytosol | 2.6.1.85 | peg.675 | -
rxn03841: 4-amino-4-deoxychorismate pyruvate-lyase | ADC -> Pyruvate + H+ + ABEE | cytosol | 4.1.3.38 | peg.677 | -